BT (cumbof/muODE): guanosine deoxyribonucleotides de novo biosynthesis I
Organism: an organism or community that the file does not name
12 reactions and 1 gene.

1. ATP:2'-deoxy-5-hydroxymethylcytidine-5'-diphosphate phosphotransferase (rxn00107_c0), EC 2.7.4.6
   ATP + 2'-Deoxy-5-hydroxymethylcytidine-5'-diphosphate <-> ADP + 2'-Deoxy-5-hydroxymethylcytidine-5'-triphosphate  (cytosol)
   Genes: CP092641_1_1820

2. ATP:UDP phosphotransferase (rxn00117_c0), EC 2.7.4.6
   ATP + UDP <-> ADP + UTP  (cytosol)
   Genes: CP092641_1_1820

3. ATP:GDP phosphotransferase (rxn00237_c0), EC 2.7.4.6
   ATP + GDP <-> ADP + GTP  (cytosol)
   Genes: CP092641_1_1820

4. ATP:nucleoside-diphosphate phosphotransferase (rxn00238_c0), EC 2.7.4.6
   ATP + NDP <-> ADP + NTP  (cytosol)
   Genes: CP092641_1_1820

5. ATP:CDP phosphotransferase (rxn00409_c0), EC 2.7.4.6
   ATP + CDP <-> ADP + CTP  (cytosol)
   Genes: CP092641_1_1820

6. ATP:IDP phosphotransferase (rxn00515_c0), EC 2.7.4.6
   ATP + IDP <-> ADP + ITP  (cytosol)
   Genes: CP092641_1_1820

7. ATP:dADP phosphotransferase (rxn00839_c0), EC 2.7.4.6
   ATP + dADP <-> ADP + dATP  (cytosol)
   Genes: CP092641_1_1820

8. ATP:dGDP phosphotransferase (rxn01353_c0), EC 2.7.4.6
   ATP + dGDP <-> ADP + dGTP  (cytosol)
   Genes: CP092641_1_1820

9. ATP:dTDP phosphotransferase (rxn01512_c0), EC 2.7.4.6
   ATP + dTDP <-> ADP + TTP  (cytosol)
   Genes: CP092641_1_1820

10. ATP:dCDP phosphotransferase (rxn01673_c0), EC 2.7.4.6
   ATP + dCDP <-> ADP + dCTP  (cytosol)
   Genes: CP092641_1_1820

11. ATP:dUDP phosphotransferase (rxn01678_c0), EC 2.7.4.6
   ATP + dUDP <-> ADP + dUTP  (cytosol)
   Genes: CP092641_1_1820

12. ATP:dIDP phosphotransferase (rxn02517_c0), EC 2.7.4.6
   ATP + dIDP <-> ADP + dITP  (cytosol)
   Genes: CP092641_1_1820